Exchange and demand reactions in Eggerthella lenta
Subsystem of 84112.3 (emmamglass/Bacterial_Pathogens_GENRE_Database), a genome-scale metabolic model of Eggerthella lenta. It holds 43 reactions.

Boundary reactions, extracellular, both ways: Co3+; Squalene 2,3-oxide; TPP; Mg; Dethiobiotin; FADH2; LL-2,6-Diaminopimelate; carboxymycobactin-T--R8-carbon--final-carbon-is-carboxyl-group; Ca2+; fe3; Mn2+; Na+; Nitrite; K+; H2O; H+; methymenaquinol 7; L-Alanine; L-Arginine; L-Asparagine; L-Aspartate; L-Cysteine; L-Glutamine; L-Glutamate; Glycine; L-Histidine; L-Isoleucine; L-Leucine; L-Lysine; L-Methionine; L-Phenylalanine; L-Proline; L-Serine; L-Threonine; L-Tryptophan; L-Tyrosine; L-Valine; D-Glucose; Co2+; Fe2+; Cl-; O2.
Boundary reactions, cytosol, leaves the system: Biomass.